One subsystem of Model Exported from COBRA Toolbox (emilpaulitz/PCM), a genome-scale metabolic model of an organism or community that the file does not name: 20 reactions and 3 genes.

reaction | equation | compartment | EC | gene rule | PMID
ATP:dTDP phosphotransferase | Adenosine 5-triphosphate + H+, proton + dTDP + 0.0486281 prot_O49203 → Adenosine 5-diphosphate + dTTP | chloroplast | 2.7.4.6 | At4g11010 | -
ATP:dTDP phosphotransferase (reversible) | Adenosine 5-diphosphate + dTTP + 0.00342846 prot_O49203 → Adenosine 5-triphosphate + H+, proton + dTDP | chloroplast | 2.7.4.6 | At4g11010 | -
ATP:dTDP phosphotransferase | Adenosine 5-triphosphate + H+, proton + dTDP + 0.0487018 prot_Q8LAH8 → Adenosine 5-diphosphate + dTTP | chloroplast | 2.7.4.6 | At4g23900 | -
ATP:dTDP phosphotransferase (reversible) | Adenosine 5-diphosphate + dTTP + 0.00343365 prot_Q8LAH8 → Adenosine 5-triphosphate + H+, proton + dTDP | chloroplast | 2.7.4.6 | At4g23900 | -
ATP:dTDP phosphotransferase | Adenosine 5-triphosphate + H+, proton + dTDP + 0.0482804 prot_O64903 → Adenosine 5-diphosphate + dTTP | chloroplast | 2.7.4.6 | At5g63310 | -
ATP:dTDP phosphotransferase (reversible) | Adenosine 5-diphosphate + dTTP + 0.00340394 prot_O64903 → Adenosine 5-triphosphate + H+, proton + dTDP | chloroplast | 2.7.4.6 | At5g63310 | -
ATP:dTMP phosphotransferase | Adenosine 5-triphosphate + H+, proton + dTMP + 0.447505 prot_standard → Adenosine 5-diphosphate + dTDP | chloroplast | 2.7.4.12, 2.7.4.9 | - | -
ATP:dCDP phosphotransferase (reversible) | Adenosine 5-diphosphate + dCTP + 0.00342846 prot_O49203 → Adenosine 5-triphosphate + H+, proton + dCDP | chloroplast | 2.7.4.6 | At4g11010 | -
ATP:dCDP phosphotransferase | Adenosine 5-triphosphate + H+, proton + dCDP + 0.0674371 prot_O49203 → Adenosine 5-diphosphate + dCTP | chloroplast | 2.7.4.6 | At4g11010 | -
ATP:dCDP phosphotransferase (reversible) | Adenosine 5-diphosphate + dCTP + 0.00343365 prot_Q8LAH8 → Adenosine 5-triphosphate + H+, proton + dCDP | chloroplast | 2.7.4.6 | At4g23900 | -
ATP:dCDP phosphotransferase | Adenosine 5-triphosphate + H+, proton + dCDP + 0.0675393 prot_Q8LAH8 → Adenosine 5-diphosphate + dCTP | chloroplast | 2.7.4.6 | At4g23900 | -
ATP:dCDP phosphotransferase (reversible) | Adenosine 5-diphosphate + dCTP + 0.00340394 prot_O64903 → Adenosine 5-triphosphate + H+, proton + dCDP | chloroplast | 2.7.4.6 | At5g63310 | -
ATP:dCDP phosphotransferase | Adenosine 5-triphosphate + H+, proton + dCDP + 0.0669549 prot_O64903 → Adenosine 5-diphosphate + dCTP | chloroplast | 2.7.4.6 | At5g63310 | -
ATP:dUDP phosphotransferase (reversible) | Adenosine 5-diphosphate + dUTP + 0.00342846 prot_O49203 → Adenosine 5-triphosphate + dUDP | chloroplast | 2.7.4.6 | At4g11010 | -
ATP:dUDP phosphotransferase | Adenosine 5-triphosphate + dUDP + 0.00342846 prot_O49203 → Adenosine 5-diphosphate + dUTP | chloroplast | 2.7.4.6 | At4g11010 | -
ATP:dUDP phosphotransferase (reversible) | Adenosine 5-diphosphate + dUTP + 0.00343365 prot_Q8LAH8 → Adenosine 5-triphosphate + dUDP | chloroplast | 2.7.4.6 | At4g23900 | -
ATP:dUDP phosphotransferase | Adenosine 5-triphosphate + dUDP + 0.00343365 prot_Q8LAH8 → Adenosine 5-diphosphate + dUTP | chloroplast | 2.7.4.6 | At4g23900 | -
ATP:dUDP phosphotransferase (reversible) | Adenosine 5-diphosphate + dUTP + 0.00340394 prot_O64903 → Adenosine 5-triphosphate + dUDP | chloroplast | 2.7.4.6 | At5g63310 | -
ATP:dUDP phosphotransferase | Adenosine 5-triphosphate + dUDP + 0.00340394 prot_O64903 → Adenosine 5-diphosphate + dUTP | chloroplast | 2.7.4.6 | At5g63310 | -
dUTP nucleotidohydrolase | H2O, water + H+, proton + dUTP + 0.447505 prot_standard → Diphosphate, Pyrophosphate + dUMP | chloroplast | 3.6.1.23 | - | -

Subsystem: MetaCyc:pyrimidine deoxyribonucleotides de novo biosynthesis I